A KEGG organism pathway
Organism: Candidatus Midichloria mitochondrii (Prokaryotes > Bacteria > Alphaproteobacteria > Midichloria)
Projected from a reference pathway through KEGG orthologs, so not all of it need apply to this organism.

## Reaction sequence 1
1. UMP <=> UDP. ATP + UMP <=> ADP + UDP (R00158, EC 2.7.4.22). Catalysed by uridylate kinase: pyrH (midi_00656).
2. UDP <=> UTP. ATP + UDP <=> ADP + UTP (R00156, EC 2.7.4.6). Catalysed by nucleoside-diphosphate kinase: ndk (midi_00098).
3. UTP => CTP. ATP + UTP + Ammonia <=> ADP + Orthophosphate + CTP (R00571, EC 6.3.4.2). Catalysed by CTP synthase: pyrG (midi_00708). Alternatively: ATP + UTP + L-Glutamine + H2O <=> ADP + Orthophosphate + CTP + L-Glutamate (R00573, EC 6.3.4.2). Catalysed by CTP synthase: pyrG.
4. CTP <=> CDP. ATP + CDP <=> ADP + CTP (R00570, EC 2.7.4.6). Catalysed by nucleoside-diphosphate kinase: ndk.

## Reaction sequence 2
1. Pantothenate => D-4'-Phosphopantothenate. ATP + Pantothenate <=> ADP + D-4'-Phosphopantothenate (R03018, EC 2.7.1.33). Catalysed by type III pantothenate kinase: midi_00315.
2. D-4'-Phosphopantothenate => (R)-4'-Phosphopantothenoyl-L-cysteine. CTP + D-4'-Phosphopantothenate + L-Cysteine <=> CMP + Diphosphate + (R)-4'-Phosphopantothenoyl-L-cysteine (R04231, EC 6.3.2.5). Catalysed by phosphopantothenoylcysteine decarboxylase / phosphopantothenate---cysteine ligase: dfp (midi_00327).
3. (R)-4'-Phosphopantothenoyl-L-cysteine => Pantetheine 4'-phosphate. (R)-4'-Phosphopantothenoyl-L-cysteine <=> Pantetheine 4'-phosphate + CO2 (R03269, EC 4.1.1.36). Catalysed by phosphopantothenoylcysteine decarboxylase / phosphopantothenate---cysteine ligase: dfp.
4. Pantetheine 4'-phosphate => Dephospho-CoA. ATP + Pantetheine 4'-phosphate <=> Diphosphate + Dephospho-CoA (R03035, EC 2.7.7.3). Catalysed by pantetheine-phosphate adenylyltransferase: coaD (midi_00812).
5. Dephospho-CoA => CoA. ATP + Dephospho-CoA <=> ADP + CoA (R00130, EC 2.7.1.24). Catalysed by dephospho-CoA kinase: coaE (midi_01005).

## Reaction sequence 3
1. Pimeloyl-[acyl-carrier protein] => 8-Amino-7-oxononanoate. Pimeloyl-[acyl-carrier protein] + L-Alanine <=> 8-Amino-7-oxononanoate + Acyl-carrier protein + CO2 (R10124, EC 2.3.1.47). Catalysed by 8-amino-7-oxononanoate synthase: midi_00125.
2. New starting compound: Pimeloyl-CoA => 8-Amino-7-oxononanoate. Pimeloyl-CoA + L-Alanine <=> 8-Amino-7-oxononanoate + CoA + CO2 (R03210, EC 2.3.1.47). Catalysed by 8-amino-7-oxononanoate synthase: midi_00125.
3. 8-Amino-7-oxononanoate => 7,8-Diaminononanoate. S-Adenosyl-L-methionine + 8-Amino-7-oxononanoate <=> S-Adenosyl-4-methylthio-2-oxobutanoate + 7,8-Diaminononanoate (R03231, EC 2.6.1.62). Catalysed by adenosylmethionine---8-amino-7-oxononanoate aminotransferase: bioA (midi_00460).
4. 7,8-Diaminononanoate => Dethiobiotin. ATP + 7,8-Diaminononanoate + CO2 <=> ADP + Orthophosphate + Dethiobiotin (R03182, EC 6.3.3.3). Catalysed by dethiobiotin synthetase: bioD (midi_00121).
5. Dethiobiotin => Biotin. Dethiobiotin + Sulfur donor + 2 S-Adenosyl-L-methionine + 2 e- + 2 H+ <=> Biotin + 2 L-Methionine + 2 5'-Deoxyadenosine (R01078, EC 2.8.1.6). Catalysed by biotin synthase: bioB (midi_00126).

## Reaction sequence 4
1. Octanoyl-[acp] => [Lipoyl-carrier protein E2]-N6-octanoyl-L-lysine. Octanoyl-[acp] + Lipoyl-carrier protein E2 <=> [Lipoyl-carrier protein E2]-N6-octanoyl-L-lysine + Acyl-carrier protein (R12427, EC 2.3.1.181). Catalysed by lipoyl(octanoyl) transferase: lipB (midi_01196).
2. [Lipoyl-carrier protein E2]-N6-octanoyl-L-lysine => Enzyme N6-(dihydrolipoyl)lysine. [Lipoyl-carrier protein E2]-N6-octanoyl-L-lysine + [Fe-S] cluster scaffold protein carrying a [4Fe-4S]2+ cluster + 2 S-Adenosyl-L-methionine + 2 Reduced [2Fe-2S] ferredoxin + 8 H+ <=> Enzyme N6-(dihydrolipoyl)lysine + [Fe-S] cluster scaffold protein + 2 Hydrogen sulfide + 4 Fe2+ + 2 L-Methionine + 2 5'-Deoxyadenosine + 2 Oxidized [2Fe-2S] ferredoxin (R12423, EC 2.8.1.8). Catalysed by lipoyl synthase: lipA (midi_00422).
3. From the substrate of step 1: Octanoyl-[acp] => [Glycine cleavage system H]-N6-octanoyl-L-lysine. Octanoyl-[acp] + Glycine cleavage system H <=> [Glycine cleavage system H]-N6-octanoyl-L-lysine + Acyl-carrier protein (R12428, EC 2.3.1.181). Catalysed by lipoyl(octanoyl) transferase: lipB.
4. [Glycine cleavage system H]-N6-octanoyl-L-lysine => Dihydrolipoylprotein. [Glycine cleavage system H]-N6-octanoyl-L-lysine + [Fe-S] cluster scaffold protein carrying a [4Fe-4S]2+ cluster + 2 S-Adenosyl-L-methionine + 2 Reduced [2Fe-2S] ferredoxin + 8 H+ <=> Dihydrolipoylprotein + [Fe-S] cluster scaffold protein + 2 Hydrogen sulfide + 4 Fe2+ + 2 L-Methionine + 2 5'-Deoxyadenosine + 2 Oxidized [2Fe-2S] ferredoxin (R12424, EC 2.8.1.8). Catalysed by lipoyl synthase: lipA.

## Reaction sequence 5
1. L-Glutamate => gamma-L-Glutamyl-L-cysteine. ATP + L-Glutamate + L-Cysteine <=> ADP + Orthophosphate + gamma-L-Glutamyl-L-cysteine (R00894, EC 6.3.2.2). Catalysed by glutamate---cysteine ligase: gshA (midi_00348).
2. gamma-L-Glutamyl-L-cysteine => Glutathione. ATP + gamma-L-Glutamyl-L-cysteine + Glycine <=> ADP + Orthophosphate + Glutathione (R00497, EC 6.3.2.3). Catalysed by glutathione synthase: rimK (midi_00193).

## Reaction sequence 6 (genes listed for only part of it)
1. Malonyl-[acyl-carrier protein] => Malonyl-[acp] methyl ester. S-Adenosyl-L-methionine + Malonyl-[acyl-carrier protein] <=> S-Adenosyl-L-homocysteine + Malonyl-[acp] methyl ester (R09543, EC 2.1.1.197). Catalysed by malonyl-CoA O-methyltransferase: midi_00122.
2. Malonyl-[acp] methyl ester => 3-Ketoglutaryl-[acp] methyl ester. Malonyl-[acp] methyl ester + Malonyl-[acyl-carrier protein] <=> 3-Ketoglutaryl-[acp] methyl ester + CO2 + Acyl-carrier protein (R10115, EC 2.3.1.179). Catalysed by 3-oxoacyl-[acyl-carrier-protein] synthase II: fabB (midi_01096).
3. 3-Ketoglutaryl-[acp] methyl ester => 3-Hydroxyglutaryl-[acp] methyl ester. 3-Ketoglutaryl-[acp] methyl ester + NADPH + H+ <=> 3-Hydroxyglutaryl-[acp] methyl ester + NADP+ (R10116, EC 1.1.1.100). Catalysed by 3-oxoacyl-[acyl-carrier protein] reductase: midi_01201.
4. 3-Hydroxyglutaryl-[acp] methyl ester => Enoylglutaryl-[acp] methyl ester. 3-Hydroxyglutaryl-[acp] methyl ester <=> Enoylglutaryl-[acp] methyl ester + H2O (R10117, EC 4.2.1.59). Catalysed by 3-hydroxyacyl-[acyl-carrier-protein] dehydratase: fabA (midi_00975).
5. Enoylglutaryl-[acp] methyl ester => Glutaryl-[acp] methyl ester. Enoylglutaryl-[acp] methyl ester + NADPH + H+ <=> Glutaryl-[acp] methyl ester + NADP+ (R10118, EC 1.3.1.10). Catalysed by enoyl-[acyl-carrier protein] reductase I: fabI (midi_00384).
6. Glutaryl-[acp] methyl ester => 3-Ketopimeloyl-[acp] methyl ester. Glutaryl-[acp] methyl ester + Malonyl-[acyl-carrier protein] <=> 3-Ketopimeloyl-[acp] methyl ester + CO2 + Acyl-carrier protein (R10119, EC 2.3.1.179). Catalysed by 3-oxoacyl-[acyl-carrier-protein] synthase II: fabB.
7. 3-Ketopimeloyl-[acp] methyl ester => 3-Hydroxypimeloyl-[acp] methyl ester. 3-Ketopimeloyl-[acp] methyl ester + NADPH + H+ <=> 3-Hydroxypimeloyl-[acp] methyl ester + NADP+ (R10120, EC 1.1.1.100). Catalysed by 3-oxoacyl-[acyl-carrier protein] reductase: midi_01201.
8. 3-Hydroxypimeloyl-[acp] methyl ester => Enoylpimeloyl-[acp] methyl ester. 3-Hydroxypimeloyl-[acp] methyl ester <=> Enoylpimeloyl-[acp] methyl ester + H2O (R10121, EC 4.2.1.59). Catalysed by 3-hydroxyacyl-[acyl-carrier-protein] dehydratase: fabA.
9. Enoylpimeloyl-[acp] methyl ester => Pimeloyl-[acyl-carrier protein] methyl ester. Enoylpimeloyl-[acp] methyl ester + NADPH + H+ <=> Pimeloyl-[acyl-carrier protein] methyl ester + NADP+ (R10122, EC 1.3.1.10). Catalysed by enoyl-[acyl-carrier protein] reductase I: fabI.
10. Pimeloyl-[acyl-carrier protein] methyl ester => Pimeloyl-[acyl-carrier protein]. Reaction R09725. No gene is listed for this step.

## Reaction sequence 7 (genes listed for only part of it)
1. L-Glutamate => L-Glutamyl-tRNA(Glu). tRNA(Glu) + L-Glutamate + ATP <=> L-Glutamyl-tRNA(Glu) + Diphosphate + AMP (R05578, EC 6.1.1.17). Catalysed by glutamyl-tRNA synthetase: gltX (midi_00718), glnS (midi_00961).
2. L-Glutamyl-tRNA(Glu) => (S)-4-Amino-5-oxopentanoate. Reaction R04109. No gene is listed for this step.
3. (S)-4-Amino-5-oxopentanoate => 5-Aminolevulinate. Reaction R02272. No gene is listed for this step.
4. 5-Aminolevulinate => Porphobilinogen. 2 5-Aminolevulinate <=> Porphobilinogen + 2 H2O (R00036, EC 4.2.1.24). Catalysed by porphobilinogen synthase: midi_00106.
5. Porphobilinogen => Hydroxymethylbilane. 4 Porphobilinogen + H2O <=> Hydroxymethylbilane + 4 Ammonia (R00084, EC 2.5.1.61). Catalysed by hydroxymethylbilane synthase: midi_00609.
6. Hydroxymethylbilane => Uroporphyrinogen III. Hydroxymethylbilane <=> Uroporphyrinogen III + H2O (R03165, EC 4.2.1.75). Catalysed by uroporphyrinogen-III synthase: hemD (midi_01093).
7. Uroporphyrinogen III => Coproporphyrinogen III. Uroporphyrinogen III <=> Coproporphyrinogen III + 4 CO2 (R03197, EC 4.1.1.37). Catalysed by uroporphyrinogen decarboxylase: hemE (midi_00247).
8. Coproporphyrinogen III => Protoporphyrinogen IX. Coproporphyrinogen III + Oxygen <=> Protoporphyrinogen IX + 2 CO2 + 2 H2O (R03220, EC 1.3.3.3). Catalysed by coproporphyrinogen III oxidase: hemF (midi_00205).
9. Protoporphyrinogen IX => Protoporphyrin. Protoporphyrinogen IX + 3 Acceptor <=> Protoporphyrin + 3 Reduced acceptor (R12605, EC 1.3.99.-). Catalysed by protoporphyrinogen IX oxidase: midi_00326.
10. Protoporphyrin => Heme. Protoporphyrin + Fe2+ <=> Heme + 2 H+ (R00310, EC 4.98.1.1). Catalysed by protoporphyrin/coproporphyrin ferrochelatase: hemH (midi_00814).

## Reaction sequence 8 (genes listed for only part of it)
1. Chorismate <=> 4-Hydroxybenzoate. Reaction R01302. No gene is listed for this step.
2. 4-Hydroxybenzoate + all-trans-Polyprenyl diphosphate => 4-Hydroxy-3-polyprenylbenzoate. all-trans-Polyprenyl diphosphate + 4-Hydroxybenzoate <=> 4-Hydroxy-3-polyprenylbenzoate + Diphosphate (R05000, EC 2.5.1.39). Catalysed by 4-hydroxybenzoate polyprenyltransferase: ubiA (midi_00117).
3. 4-Hydroxy-3-polyprenylbenzoate => 2-Polyprenylphenol. Reaction R04985. No gene is listed for this step.
4. 2-Polyprenylphenol => 2-Polyprenyl-6-hydroxyphenol. Reaction R08768. No gene is listed for this step.
5. 2-Polyprenyl-6-hydroxyphenol => 2-Polyprenyl-6-methoxyphenol. 2-Polyprenyl-6-hydroxyphenol + S-Adenosyl-L-methionine <=> 2-Polyprenyl-6-methoxyphenol + S-Adenosyl-L-homocysteine (R08769, EC 2.1.1.222). Catalysed by 2-polyprenyl-6-hydroxyphenyl methylase / 3-demethylubiquinone-9 3-methyltransferase: ubiG (midi_00199).
6. 2-Polyprenyl-6-methoxyphenol => 2-Methoxy-6-all-trans-polyprenyl-1,4-benzoquinol. 2-Polyprenyl-6-methoxyphenol + Oxygen <=> 2-Methoxy-6-all-trans-polyprenyl-1,4-benzoquinol + H2O (R12658, EC 1.14.13.-). Catalysed by 2-octaprenyl-6-methoxyphenol hydroxylase: ubiH (midi_00215).
7. 2-Methoxy-6-all-trans-polyprenyl-1,4-benzoquinol => 5-Methoxy-2-methyl-3-(all-trans-polyprenyl)benzene-1,4-diol. S-Adenosyl-L-methionine + 2-Methoxy-6-all-trans-polyprenyl-1,4-benzoquinol <=> S-Adenosyl-L-homocysteine + 5-Methoxy-2-methyl-3-(all-trans-polyprenyl)benzene-1,4-diol (R09737, EC 2.1.1.201). Catalysed by demethylmenaquinone methyltransferase / 2-methoxy-6-polyprenyl-1,4-benzoquinol methylase: ubiE (midi_00883).
8. 5-Methoxy-2-methyl-3-(all-trans-polyprenyl)benzene-1,4-diol => 3-Demethylubiquinol. 5-Methoxy-2-methyl-3-(all-trans-polyprenyl)benzene-1,4-diol + Reduced acceptor + Oxygen <=> 3-Demethylubiquinol + Acceptor + H2O (R12067, EC 1.14.99.60). Catalysed by 3-demethoxyubiquinol 3-hydroxylase: cAT5 (midi_00682).
9. 3-Demethylubiquinol => Ubiquinol. S-Adenosyl-L-methionine + 3-Demethylubiquinol <=> S-Adenosyl-L-homocysteine + Ubiquinol (R12657, EC 2.1.1.64). Catalysed by 2-polyprenyl-6-hydroxyphenyl methylase / 3-demethylubiquinone-9 3-methyltransferase: ubiG.

## Reaction sequence 9 (genes listed for only part of it)
1. Tetrahydrofolate => 5,10-Methylenetetrahydrofolate. 5,10-Methylenetetrahydrofolate + Glycine + H2O <=> Tetrahydrofolate + L-Serine (R00945, EC 2.1.2.1). Catalysed by glycine hydroxymethyltransferase: glyA (midi_00070).
2. 5,10-Methylenetetrahydrofolate <=> 5,10-Methenyltetrahydrofolate. 5,10-Methylenetetrahydrofolate + NADP+ <=> 5,10-Methenyltetrahydrofolate + NADPH (R01220, EC 1.5.1.5). Catalysed by methylenetetrahydrofolate dehydrogenase (NADP+) / methenyltetrahydrofolate cyclohydrolase: folD (midi_00572).
3. 5,10-Methenyltetrahydrofolate <=> 10-Formyltetrahydrofolate. 5,10-Methenyltetrahydrofolate + H2O <=> 10-Formyltetrahydrofolate + H+ (R01655, EC 3.5.4.9). Catalysed by methylenetetrahydrofolate dehydrogenase (NADP+) / methenyltetrahydrofolate cyclohydrolase: folD.
4. 10-Formyltetrahydrofolate => Tetrahydrofolate. Reaction R00943. No gene is listed for this step.

## Reaction sequence 10 (genes listed for only part of it)
1. IMP => N6-(1,2-Dicarboxyethyl)-AMP. Reaction R01135. No gene is listed for this step.
2. N6-(1,2-Dicarboxyethyl)-AMP => AMP. Reaction R01083. No gene is listed for this step.
3. AMP => ADP. ATP + AMP <=> 2 ADP (R00127, EC 2.7.4.3). Catalysed by adenylate kinase: adk (midi_00044).
4. ADP => ATP. ATP + NDP <=> ADP + Nucleoside triphosphate (R00331, EC 2.7.4.6). Catalysed by nucleoside-diphosphate kinase: ndk.

## Further reactions
  5-Amino-6-(1-D-ribitylamino)uracil + L-3,4-Dihydroxybutan-2-one 4-phosphate => 6,7-Dimethyl-8-(D-ribityl)lumazine. 5-Amino-6-(1-D-ribitylamino)uracil + L-3,4-Dihydroxybutan-2-one 4-phosphate <=> 6,7-Dimethyl-8-(D-ribityl)lumazine + 2 H2O + Orthophosphate (R04457, EC 2.5.1.78). Catalysed by 6,7-dimethyl-8-ribityllumazine synthase: ribH (midi_00862).
  Riboflavin => FMN. ATP + Riboflavin <=> ADP + FMN (R00549, EC 2.7.1.26). Catalysed by riboflavin kinase / FMN adenylyltransferase: ribF (midi_00410).
  FMN => FAD. ATP + FMN <=> Diphosphate + FAD (R00161, EC 2.7.7.2). Catalysed by riboflavin kinase / FMN adenylyltransferase: ribF.
  Demethylmenaquinol => Menaquinol. Demethylmenaquinol + S-Adenosyl-L-methionine <=> Menaquinol + S-Adenosyl-L-homocysteine (R09736, EC 2.1.1.163). Catalysed by demethylmenaquinone methyltransferase / 2-methoxy-6-polyprenyl-1,4-benzoquinol methylase: ubiE.
  Coproporphyrin III => Fe-coproporphyrin III. Fe-coproporphyrin III + 2 H+ <=> Coproporphyrin III + Fe2+ (R11329, EC 4.99.1.9). Catalysed by protoporphyrin/coproporphyrin ferrochelatase: hemH.
  Nicotinate D-ribonucleotide => Deamino-NAD+. ATP + Nicotinate D-ribonucleotide <=> Diphosphate + Deamino-NAD+ (R03005, EC 2.7.7.18). Catalysed by nicotinate-nucleotide adenylyltransferase: nadD (midi_00435).
  Deamino-NAD+ => NAD+. ATP + Deamino-NAD+ + Ammonia <=> AMP + Diphosphate + NAD+ (R00189, EC 6.3.1.5). Catalysed by NAD+ synthase: nadE (midi_00159).
  Glycine => 5-Aminolevulinate. Succinyl-CoA + Glycine <=> 5-Aminolevulinate + CoA + CO2 (R00830, EC 2.3.1.37). Catalysed by 5-aminolevulinate synthase: hemA (midi_00769).
  7,8-Dihydroneopterin => 6-(Hydroxymethyl)-7,8-dihydropterin. 7,8-Dihydroneopterin <=> Glycolaldehyde + 6-(Hydroxymethyl)-7,8-dihydropterin (R03504, EC 4.1.2.25). Catalysed by 7,8-dihydroneopterin aldolase/epimerase/oxygenase: floB (midi_01001).
  6-(Hydroxymethyl)-7,8-dihydropterin => Dihydropteroate. 6-(Hydroxymethyl)-7,8-dihydropterin + 4-Aminobenzoate <=> Dihydropteroate + H2O (R03066, EC 2.5.1.15). Catalysed by dihydropteroate synthase: folP (midi_00935).
  6-Hydroxymethyl-7,8-dihydropterin diphosphate => Dihydropteroate. 6-Hydroxymethyl-7,8-dihydropterin diphosphate + 4-Aminobenzoate <=> Diphosphate + Dihydropteroate (R03067, EC 2.5.1.15). Catalysed by dihydropteroate synthase: folP.
  Dihydropteroate => Dihydrofolate. ATP + Dihydropteroate + L-Glutamate <=> ADP + Orthophosphate + Dihydrofolate (R02237, EC 6.3.2.12, 6.3.2.17). Catalysed by dihydrofolate synthase / folylpolyglutamate synthase: folC (midi_00672).
  D-Glucose 1-phosphate => UDP-glucose. UTP + D-Glucose 1-phosphate <=> Diphosphate + UDP-glucose (R00289, EC 2.7.7.9). Catalysed by UTP--glucose-1-phosphate uridylyltransferase: galU (midi_00749).
  L-Valine <=> 3-Methyl-2-oxobutanoic acid. L-Valine + 2-Oxoglutarate <=> 3-Methyl-2-oxobutanoic acid + L-Glutamate (R01214, EC 2.6.1.42). Catalysed by branched-chain amino acid aminotransferase: ilvE (midi_00491), ilvE (midi_00593).
  8-Amino-7-(carboxyamino)nonanoate => Dethiobiotin. 8-Amino-7-(carboxyamino)nonanoate + ATP <=> Dethiobiotin + ADP + Orthophosphate (R12934, EC 6.3.3.3). Catalysed by dethiobiotin synthetase: bioD.
  GTP => 7,8-Dihydroneopterin 3'-triphosphate. GTP + H2O <=> 7,8-Dihydroneopterin 3'-triphosphate + Formate (R00424, EC 3.5.4.16). Catalysed by GTP cyclohydrolase IA: folE (midi_00987).
  7,8-Dihydroneopterin 3'-triphosphate => 6-Pyruvoyltetrahydropterin. 7,8-Dihydroneopterin 3'-triphosphate <=> 6-Pyruvoyltetrahydropterin + Triphosphate (R04286, EC 4.2.3.12). Catalysed by 6-pyruvoyltetrahydropterin/6-carboxytetrahydropterin synthase: midi_00392.
  NAD+ => NADP+. ATP + NAD+ <=> ADP + NADP+ (R00104, EC 2.7.1.23). Catalysed by NAD+ kinase: ppnK (midi_01057).
  Tetrahydrofolate <=> THF-L-glutamate. ATP + Tetrahydrofolate + L-Glutamate <=> ADP + Orthophosphate + THF-L-glutamate (R00942, EC 6.3.2.17). Catalysed by dihydrofolate synthase / folylpolyglutamate synthase: folC.
  Enzyme N6-(dihydrolipoyl)lysine <=> Enzyme N6-(lipoyl)lysine. Enzyme N6-(dihydrolipoyl)lysine + NAD+ <=> Enzyme N6-(lipoyl)lysine + NADH + H+ (R07618, EC 1.8.1.4). Catalysed by dihydrolipoyl dehydrogenase: lpd (midi_00078), lpd (midi_00692).
  L-Methionine => S-Adenosyl-L-methionine. Orthophosphate + Diphosphate + S-Adenosyl-L-methionine <=> ATP + L-Methionine + H2O (R00177, EC 2.5.1.6). Catalysed by S-adenosylmethionine synthetase: metK (midi_01197).
  L-Cysteine => [Enzyme]-S-sulfanylcysteine. [Enzyme]-cysteine + L-Cysteine <=> [Enzyme]-S-sulfanylcysteine + L-Alanine (R07460, EC 2.8.1.7). Catalysed by cysteine desulfurase: nifS (midi_00282), nifS (midi_00283).
  THF-polyglutamate <=> THF-polyglutamate. ATP + THF-polyglutamate(n) + L-Glutamate <=> ADP + Orthophosphate + THF-polyglutamate(n+1) (R04241, EC 6.3.2.17). Catalysed by dihydrofolate synthase / folylpolyglutamate synthase: folC.

## Other genes on the map
  folK (midi_00936): 2-amino-4-hydroxy-6-hydroxymethyldihydropteridine pyrophosphokinase [K00950; EC 2.7.6.3]

Name of this pathway: Biosynthesis of cofactors - Candidatus Midichloria mitochondrii
KEGG pathway mmn01240
Class: Pathway map

## Modules complete in this genome
  Pyrimidine ribonucleotide biosynthesis, UMP => UDP/UTP,CDP/CTP (M00052)
  Glutathione biosynthesis, glutamate => glutathione (M00118)
  Coenzyme A biosynthesis, pantothenate => CoA (M00120)
  Biotin biosynthesis, pimeloyl-ACP/CoA => biotin (M00123)
  Lipoic acid biosynthesis, plants and bacteria, octanoyl-ACP => dihydrolipoyl-E2/H (M00881)
